Fructose and mannose metabolism - Brucella abortus bv. 1 9-941
KEGG pathway bmb00051
Organism: Brucella abortus bv. 1 9-941 (Prokaryotes > Bacteria > Alphaproteobacteria > Brucella)
The steps and any description are KEGG's general ones. This genome's genes are matched to them by orthology.
Class: Metabolism > Carbohydrate metabolism

[GDP-Man biosynthesis, Fru-6P => GDP-Man (module M01000, complete in this genome)]
(1) D-Fructose 6-phosphate <=> D-Mannose 6-phosphate. D-Mannose 6-phosphate <=> D-Fructose 6-phosphate (R00772, EC 5.3.1.8). Catalysed by mannose-1-phosphate guanylyltransferase / mannose-6-phosphate isomerase: BruAb2_0834; mannose-6-phosphate isomerase: manA (BruAb1_0562).
(2) D-Mannose 6-phosphate <=> D-Mannose 1-phosphate (R01818, EC 5.4.2.8). Catalysed by phosphomannomutase: BruAb1_0560, BruAb2_0833.
(3) D-Mannose 1-phosphate => GDP-mannose. GTP + D-Mannose 1-phosphate <=> Diphosphate + GDP-mannose (R00885, EC 2.7.7.13). Catalysed by mannose-1-phosphate guanylyltransferase: BruAb1_0561; mannose-1-phosphate guanylyltransferase / mannose-6-phosphate isomerase: BruAb2_0834.

[Further reactions]
GDP-mannose => GDP-4-dehydro-6-deoxy-D-mannose. GDP-mannose <=> GDP-4-dehydro-6-deoxy-D-mannose + H2O (R00888, EC 4.2.1.47). Catalysed by GDPmannose 4,6-dehydratase: gmd (BruAb1_0545).
D-Fructose => D-Fructose 6-phosphate. ATP + D-Fructose <=> ADP + D-Fructose 6-phosphate (R00760, EC 2.7.1.4). Catalysed by fructokinase: cscK (BruAb1_0112).
D-Fructose 1,6-bisphosphate => D-Fructose 6-phosphate. D-Fructose 1,6-bisphosphate + H2O <=> D-Fructose 6-phosphate + Orthophosphate (R00762, EC 3.1.3.11). Catalysed by fructose-1,6-bisphosphatase I: fbp (BruAb2_0360); fructose-1,6-bisphosphatase II / sedoheptulose-1,7-bisphosphatase: glpX (BruAb1_1274).
D-Fructose 1,6-bisphosphate <=> D-Glyceraldehyde 3-phosphate. D-Fructose 1,6-bisphosphate <=> Glycerone phosphate + D-Glyceraldehyde 3-phosphate (R01068, EC 4.1.2.13). Catalysed by fructose-bisphosphate aldolase, class II: fbaA (BruAb2_0361).
D-Glyceraldehyde 3-phosphate <=> Glycerone phosphate (R01015, EC 5.3.1.1). Catalysed by triosephosphate isomerase (TIM): tpiA-1 (BruAb1_1144).
D-Fructose 1-phosphate <=> Glycerone phosphate + D-Glyceraldehyde (R02568, EC 4.1.2.13). Catalysed by fructose-bisphosphate aldolase, class II: fbaA.
D-Mannose => D-Mannose 6-phosphate. Protein N(pi)-phospho-L-histidine + D-Mannose <=> Protein histidine + D-Mannose 6-phosphate (R02630, EC 2.7.1.191). Catalysed by mannose PTS system EIIA component: BruAb1_2069.
2,4-Diketo-3-deoxy-L-fuconate => (S)-Lactate. 2,4-Diketo-3-deoxy-L-fuconate + H2O <=> (S)-Lactate + Pyruvate (R10691, EC 3.7.1.26). Catalysed by 2,4-didehydro-3-deoxy-L-rhamnonate hydrolase: BruAb1_0239.
alpha-D-Glucose <=> D-Fructose (R00878, EC 5.3.1.5). Catalysed by xylose isomerase: xylA (BruAb1_0569).
L-Fuculose 1-phosphate => (S)-Lactaldehyde + Glycerone phosphate. L-Fuculose 1-phosphate <=> Glycerone phosphate + (S)-Lactaldehyde (R02262, EC 4.1.2.17). Catalysed by L-fuculose-phosphate aldolase: BruAb2_1049.
L-Fuconate => 2-Dehydro-3-deoxy-L-fuconate. L-Fuconate <=> 2-Dehydro-3-deoxy-L-fuconate + H2O (R03688, EC 4.2.1.68). Catalysed by L-fuconate dehydratase: BruAb1_0240.
2-Dehydro-3-deoxy-L-fuconate => 2,4-Diketo-3-deoxy-L-fuconate. 2-Dehydro-3-deoxy-L-fuconate + NAD+ <=> 2,4-Diketo-3-deoxy-L-fuconate + NADH + H+ (R10690, EC 1.1.1.434). Catalysed by 2-dehydro-3-deoxy-L-fuconate 4-dehydrogenase: BruAb1_0238.
alpha-L-Fucopyranose <=> beta-L-Fucopyranose (R10764, EC 5.1.3.29). Catalysed by L-fucose mutarotase: fucU (BruAb1_1335).
D-Mannitol 1-phosphate <=> Mannitol. D-Mannitol 1-phosphate + H2O <=> Mannitol + Orthophosphate (R02167, EC 3.1.3.22). Catalysed by mannitol-1-/sugar-/sorbitol-6-phosphatase: BruAb1_0873.

[Modules complete in this genome]
GDP-Man biosynthesis, Fru-6P => GDP-Man (M01000)
